Oleispira_sp_MAG_01_testmultiplegenomes (TheMEMOLab/SalmonMicrobialGenomeAtlas_SMGA): Glutathione metabolism
Organism: an organism or community that the file does not name
9 reactions and 10 genes.

reaction | equation | compartment | EC | gene rule | PMID
Alanyl Aminopeptidase (Cys-Gly) | L-cysteinylglycine + H2O → L-cysteine + Glycine | cytosol | 3.4.11.1, 3.4.11.2, 3.4.11.23 | (Oleispira_sp._MAG_01__testmultiplegenomes.RAST.CDS.1583 or Oleispira_sp._MAG_01__testmultiplegenomes.RAST.CDS.62) or Oleispira_sp._MAG_01__testmultiplegenomes.RAST.CDS.1410 or Oleispira_sp._MAG_01__testmultiplegenomes.RAST.CDS.1519 | -
Gamma-Glutamylcysteine Synthetase | ATP + L-cysteine + L-glutamate → ADP + gamma-L-Glutamyl-L-cysteine + H+ + phosphate | cytosol | 6.3.2.2 | Oleispira_sp._MAG_01__testmultiplegenomes.RAST.CDS.1274 | -
Glutathione Synthetase | ATP + gamma-L-Glutamyl-L-cysteine + Glycine → ADP + Reduced glutathione + H+ + phosphate | cytosol | 6.3.2.3 | Oleispira_sp._MAG_01__testmultiplegenomes.RAST.CDS.295 | -
Glutathione Peroxidase | 2 Reduced glutathione + Hydrogen peroxide → Oxidized glutathione + 2 H2O | cytosol | - | Oleispira_sp._MAG_01__testmultiplegenomes.RAST.CDS.1836 | -
glutathione disulfide reductase | 2 Reduced glutathione + NADP+ ⇌ Oxidized glutathione + H+ + NADPH | cytosol | - | Oleispira_sp._MAG_01__testmultiplegenomes.RAST.CDS.179 | -
5-Oxoproline Amidohydrolase (ATP-Hydrolysing) (Ir) | 5-oxoprolinate + ATP + 2 H2O → ADP + L-glutamate + H+ + phosphate | cytosol | - | Oleispira_sp._MAG_01__testmultiplegenomes.RAST.CDS.2854 or Oleispira_sp._MAG_01__testmultiplegenomes.RAST.CDS.2854 | -
(5-Glutamyl)-peptide:amino-acid 5-glutamyltransferase | L-3-Cyanoalanine + L-glutamate + H+ ⇌ gamma-Glutamyl-beta-cyanoalanine + H2O | cytosol | - | Oleispira_sp._MAG_01__testmultiplegenomes.RAST.CDS.986 | -
(5-Glutamyl)-peptide:amino-acid 5-glutamyltransferase | L-3-Cyanoalanine + L-glutamate + 2 H+ → gamma-Glutamyl-3-aminopropiononitrile + CO2 + H2O | cytosol | - | Oleispira_sp._MAG_01__testmultiplegenomes.RAST.CDS.986 | -
Gamma-glutamyltransferase | L-cysteinylglycine + L-glutamate → Reduced glutathione + H2O | cytosol | - | Oleispira_sp._MAG_01__testmultiplegenomes.RAST.CDS.986 | -